O-glycan degradation in Salmonella enterica subsp enterica serovar Newport str JS09102
Subsystem of AGORA2 Salmonella enterica subsp enterica serovar Newport str JS09102, a genome-scale metabolic model of Salmonella enterica subsp enterica serovar Newport str JS09102, version 2.01. It holds 5 reactions and 4 genes.

reaction | equation | compartment | EC | gene rule | PMID
GD1b synthase | CMP-N-acetyl-beta-neuraminate(2-) + ganglioside GM1 ⇌ CMP + GD1b + H+ | cytosol | - | WP_000348076.1 or G209_RS41815 | -
GD2 synthase | N-Acetyl-D-galactosaminyl-1,4-beta-N-acetylneuraminyl-2,3-alpha-D- galactosyl-1,4-beta-D-glucosylceramide + CMP-N-acetyl-beta-neuraminate(2-) ⇌ CMP + GD2 + H+ | cytosol | - | WP_000348076.1 or G209_RS41815 | -
GQ1 synthase | CMP-N-acetyl-beta-neuraminate(2-) + GT1a ⇌ CMP + GQ1 + H+ | cytosol | - | WP_000348076.1 or G209_RS41815 | -
GT1b synthase | CMP-N-acetyl-beta-neuraminate(2-) + N-acetylneuraminosyl-D-galactosyl-N-acetyl-D-galactosaminyl-(N-acetylneuraminosyl)-D-galactosyl-D-glucosylceramide dianion ⇌ CMP + GT1b + H+ | cytosol | - | G209_RS41815 or WP_000348076.1 | -
Sialidase, Cytosol (Neu2) | GT1b + H2O → N-acetylneuraminate + GD1b | cytosol | - | G209_RS48345 or WP_000871554.1 | -